A KEGG organism pathway
Organism: Mycobacterium sp. djl-10 (Prokaryotes > Bacteria > Actinomycetota > Mycobacterium)
Derived from the reference map by orthology, which does not show that the pathway is active here.
Only part of this genome's gene assignments is listed here.

[Reactions]
Acetyl-CoA => Malonyl-CoA. ATP + Acetyl-CoA + HCO3- <=> ADP + Orthophosphate + Malonyl-CoA (R00742, EC 6.4.1.2). Catalysed by acetyl-CoA/propionyl-CoA/long-chain acyl-CoA carboxylase, biotin carboxylase, biotin carboxyl carrier protein: BCA37_09245; acetyl-CoA/propionyl-CoA carboxylase carboxyl transferase subunit: BCA37_20105.
Malonyl-CoA + Acyl-carrier protein => Malonyl-[acyl-carrier protein]. Malonyl-CoA + Acyl-carrier protein <=> CoA + Malonyl-[acyl-carrier protein] (R01626, EC 2.3.1.-). Catalysed by fatty acid synthase, bacteria type: BCA37_22565.
Long-chain (3R)-3-hydroxyacyl-[acyl-carrier protein] => Long-chain trans-2-enoyl-[acyl-carrier protein]. Long-chain (3R)-3-hydroxyacyl-[acyl-carrier protein] <=> Long-chain trans-2-enoyl-[acyl-carrier protein] + H2O (R13260, EC 4.2.1.-). Catalysed by meromycolic acid (3R)-3-hydroxyacyl-[acyl-carrier protein] dehydratase HadB: BCA37_07210.
Very-long-chain (3R)-3-hydroxyacyl-[acyl-carrier protein] => Very-long-chain trans-2-enoyl-[acyl-carrier protein]. Very-long-chain (3R)-3-hydroxyacyl-[acyl-carrier protein] <=> Very-long-chain trans-2-enoyl-[acyl-carrier protein] + H2O (R13264, EC 4.2.1.-). Catalysed by meromycolic acid (3R)-3-hydroxyacyl-[acyl-carrier protein] dehydratase HadB: BCA37_07210.
Ultra-long-chain mono-unsaturated (3R)-3-hydroxyacyl-[acyl-carrier protein] => Ultra-long-chain mono-unsaturated trans-2-enoyl-[acyl-carrier protein]. Ultra-long-chain mono-unsaturated (3R)-3-hydroxyacyl-[acyl-carrier protein] <=> Ultra-long-chain mono-unsaturated trans-2-enoyl-[acyl-carrier protein] + H2O (R13268, EC 4.2.1.-). Catalysed by meromycolic acid (3R)-3-hydroxyacyl-[acyl-carrier protein] dehydratase HadB: BCA37_07210.
Ultra-long-chain di-unsaturated acyl-[acyl-carrier protein] + Malonyl-[acyl-carrier protein] => Ultra-long-chain di-unsaturated 3-oxo-fatty acyl-[acyl-carrier protein]. Ultra-long-chain di-unsaturated acyl-[acyl-carrier protein] + Malonyl-[acyl-carrier protein] <=> Ultra-long-chain di-unsaturated 3-oxo-fatty acyl-[acyl-carrier protein] + CO2 + Acyl-carrier protein (R13270, EC 2.3.1.294). Catalysed by meromycolic acid 3-oxoacyl-[acyl-carrier protein] synthase II: BCA37_20100.
Ultra-long-chain di-unsaturated (3R)-3-hydroxyacyl-[acyl-carrier protein] => Ultra-long-chain di-unsaturated trans-2-enoyl-[acyl-carrier protein]. Ultra-long-chain di-unsaturated (3R)-3-hydroxyacyl-[acyl-carrier protein] <=> Ultra-long-chain di-unsaturated trans-2-enoyl-[acyl-carrier protein] + H2O (R13272, EC 4.2.1.-). Catalysed by meromycolic acid (3R)-3-hydroxyacyl-[acyl-carrier protein] dehydratase HadB: BCA37_07210; meromycolic acid (3R)-3-hydroxyacyl-[acyl-carrier protein] dehydratase HadC: BCA37_07215.
Very-long-chain acyl-CoA => Very-long-chain alpha-carboxyacyl-CoA. ATP + Very-long-chain acyl-CoA + HCO3- <=> ADP + Orthophosphate + Very-long-chain alpha-carboxyacyl-CoA (R13256, EC 6.4.1.-). Catalysed by acetyl-CoA/propionyl-CoA/long-chain acyl-CoA carboxylase, biotin carboxylase, biotin carboxyl carrier protein: BCA37_09245; propionyl-CoA/long-chain acyl-CoA carboxylase carboxyl transferase subunit: BCA37_09275; acyl-CoA carboxylase epsilon subunit: BCA37_09270.
Meromycolic acid => Meromycoloyl-[acp Pks13]. ATP + Meromycolic acid + Acyl-carrier protein <=> AMP + Diphosphate + Meromycoloyl-[acp Pks13] (R13274, EC 6.2.1.-). Catalysed by fatty acyl-AMP ligase FadD32: BCA37_00760.
Apo-[acyl-carrier protein] => Acyl-carrier protein. CoA + Apo-[acyl-carrier protein] <=> Adenosine 3',5'-bisphosphate + Acyl-carrier protein (R01625, EC 2.7.8.7). Catalysed by holo-[acyl-carrier protein] synthase: BCA37_22560.

[Other genes on the map]
BCA37_03875: acyl-[acyl-carrier protein] desaturase [K03921; EC 1.14.19.2, 1.14.19.11, 1.14.19.26]
BCA37_24900: acyl-[acyl-carrier protein] desaturase [K03922; EC 1.14.19.2, 1.14.19.-]

Name of this pathway: Mycolic acid biosynthesis - Mycobacterium sp. djl-10
KEGG pathway myj00074
Class: Metabolism > Lipid metabolism

[Modules complete in this genome]
Mycolic acid biosynthesis, meromycolic acid + alpha-carboxyacyl-CoA + trehalose => TMM => TDM/mAGP/GMM (M00887)
